# Degradation of flavonoids - Escherichia coli LF82
KEGG pathway elf00946
Organism: Escherichia coli LF82 (Prokaryotes > Bacteria > Enterobacteria > Escherichia)
Genes are placed on KEGG's reference pathway by orthology. The organism may not use every step.
Class: Metabolism > Biosynthesis of other secondary metabolites

Flavonoids are polyphenolic compounds with the C6-C3-C6 skeleton structure. Natural flavonoids, including their O-glycoside and C-glycoside forms, are synthesized as plant secondary metabolites and thus ubiquitously found in foods of plant origin. Because of the potential health benefits of dietary flavonoids, there has been much interest in characterizing the involvement of gut microbiome and identifying key metabolites and their interactions. For example, equol metabolized from soy products is known to have estrogenic activity.

## Reactions
  Daidzin => Daidzein. Daidzin + H2O <=> Daidzein + beta-D-Glucose (R13051, EC 3.2.1.21). Catalysed by beta-glucosidase: bglX (LF82_0231).
  Genistin => Genistein. Genistin + H2O <=> Genistein + beta-D-Glucose (R13052, EC 3.2.1.21). Catalysed by beta-glucosidase: bglX.
  Isoquercitrin => Quercetin. Isoquercitrin + H2O <=> Quercetin + beta-D-Glucose (R13065, EC 3.2.1.21). Catalysed by beta-glucosidase: bglX.
  Naringenin 7-O-beta-D-glucoside => Naringenin. Naringenin 7-O-beta-D-glucoside + H2O <=> Naringenin + beta-D-Glucose (R13081, EC 3.2.1.21). Catalysed by beta-glucosidase: bglX.
